One subsystem of AGORA2 Helicobacter pylori Hp P 3, a genome-scale metabolic model of Helicobacter pylori Hp P 3, version 2.01: 148 reactions and 34 genes.
Reactions are grouped by the subsystem they have in other AGORA2 strains.

1. S-adenosylhomocysteine nucleosidase, EC 3.2.2.9
   S-Adenosyl-L-homocysteine + H2O → Adenine + S-Ribosyl-L-homocysteine  (cytoplasm)

2. 14-methyl-hexa-decanoyl-ACP[acyl-carrier-protein] transferase, EC 2.3.1.180
   14-methyl-hexa-decanoyl-ACP + CoA ⇌ acyl carrier protein + fa12coa,Anteiso-C17:0 CoA Anteisoheptadecanoyl-CoA  (cytoplasm)
   Genes: WP_001199010.1 or AYS23_RS00845

3. 2-methylbutanoyl-CoA[acyl-carrier-protein] transferase, EC 2.3.1.180
   2-methylbutanoyl-CoA(4-) + acyl carrier protein ⇌ 2-methylbutanoyl-ACP,2-methylbutyryl-ACP + CoA  (cytoplasm)
   Genes: AYS23_RS00845 or WP_001199010.1

4. 12-methyl-tetra-decanoyl-ACP[acyl-carrier-protein] transferase, EC 2.3.1.180
   12-methyl-tetra-decanoyl-ACP + CoA ⇌ acyl carrier protein + fa4coa,Anteiso-C15:0 CoA Anteisopentadecanoyl-CoA  (cytoplasm)
   Genes: WP_001199010.1 or AYS23_RS00845

5. 2-methylpropionyl-CoA[acyl-carrier-protein] transferase, EC 2.3.1.180
   acyl carrier protein + isobutyryl-CoA(4-) ⇌ 2-methylpropionyl-ACP,isobutyryl-ACP + CoA  (cytoplasm)
   Genes: WP_001199010.1 or AYS23_RS00845

6. 14-methyl-pentadecanoyl-ACP[acyl-carrier-protein] transferase, EC 2.3.1.180
   14-methyl-pentadecanoyl-ACP + CoA ⇌ acyl carrier protein + fa6coa,Iso-C16:0 CoA Isohexadecanoyl-CoA  (cytoplasm)
   Genes: AYS23_RS00845 or WP_001199010.1

7. 15-methyl-hexa-decanoyl-ACP[acyl-carrier-protein] transferase, EC 2.3.1.180
   15-methyl-hexa-decanoyl-ACP + CoA ⇌ acyl carrier protein + fa11coa, Iso-C17:0 CoA Isoheptadecanoyl-CoA  (cytoplasm)
   Genes: WP_001199010.1 or AYS23_RS00845

8. 13-methyl-tetra-decanoyl-ACP[acyl-carrier-protein] transferase, EC 2.3.1.180
   13-methyl-tetra-decanoyl-ACP + CoA ⇌ acyl carrier protein + fa3coa,Iso-C15:0 CoA Isopentadecanoyl-CoA  (cytoplasm)
   Genes: WP_001199010.1 or AYS23_RS00845

9. 12-methyl-tridecanoyl-ACP[acyl-carrier-protein] transferase, EC 2.3.1.180
   12-methyl-tridecanoyl-ACP + CoA ⇌ acyl carrier protein + fa1coa,Iso-C14:0 CoA Isotetradecanoyl-CoA  (cytoplasm)
   Genes: AYS23_RS00845 or WP_001199010.1

10. 3-methylbutanoyl-CoA[acyl-carrier-protein] transferase, EC 2.3.1.180
   acyl carrier protein + Isovaleryl-CoA ⇌ 3-methylbutanoyl-ACP,isovaleryl-ACP + CoA  (cytoplasm)
   Genes: WP_001199010.1 or AYS23_RS00845

11. Malonyl CoAacyl carrier protein S malonyltransferase
   acyl carrier protein + Malonyl-CoA → CoA + Malonyl-[acyl-carrier protein]  (cytoplasm)
   Genes: AYS23_RS00845 or WP_001199010.1

12. hexadecanoyl-ACP[acyl-carrier-protein] transferase, EC 2.3.1.180
   CoA + Palmitoyl-ACP (n-C16:0ACP) ⇌ acyl carrier protein + Palmitoyl-CoA (n-C16:0CoA)  (cytoplasm)
   Genes: WP_001199010.1 or AYS23_RS00845

13. stearyl-ACP[acyl-carrier-protein] transferase, EC 2.3.1.180
   CoA + Octadecanoyl-ACP (n-C18:0ACP) ⇌ acyl carrier protein + Stearoyl-CoA (n-C18:0CoA)  (cytoplasm)
   Genes: AYS23_RS00845 or WP_001199010.1

14. tetradecanoyl-ACP[acyl-carrier-protein] transferase, EC 2.3.1.180
   CoA + Myristoyl-ACP (n-C14:0ACP) ⇌ acyl carrier protein + Tetradecanoyl-CoA (n-C14:0CoA)  (cytoplasm)
   Genes: WP_001199010.1 or AYS23_RS00845

15. myristoyl-1-acylglycerol-3-phosphate O-acyltransferase, EC 2.3.1.51
   1-tetradecanoyl-sn-glycerol 3-phosphate + Tetradecanoyl-CoA (n-C14:0CoA) → CoA + 1,2-ditetradecanoyl-sn-glycerol 3-phosphate  (cytoplasm)
   Genes: WP_000841243.1 or AYS23_RS07105

16. CDP-diacylglycerol synthetase (n-C14:0), EC 2.7.7.41
   CTP + H+ + 1,2-ditetradecanoyl-sn-glycerol 3-phosphate → CDP-1,2-ditetradecanoylglycerol + Diphosphate  (cytoplasm)
   Genes: WP_000656960.1 or AYS23_RS00015 or AYS23_RS01485

17. CDP-Diacylglycerol pyrophostatase (n-C14:0), EC 3.6.1.26
   CDP-1,2-ditetradecanoylglycerol + H2O → CMP + 2 H+ + 1,2-ditetradecanoyl-sn-glycerol 3-phosphate  (cytoplasm)
   Genes: AYS23_RS05085

18. Phosphatidylglycerol synthase (n-C14:0), EC 2.7.8.5
   CDP-1,2-ditetradecanoylglycerol + Glycerol 3-phosphate → CMP + H+ + Phosphatidylglycerophosphate (ditetradecanoyl, n-C14:0)  (cytoplasm)
   Genes: WP_001896147.1 or AYS23_RS02560

19. phosphatidylglycerol phosphate phosphatase (n-C14:0), EC 3.1.3.27
   H2O + Phosphatidylglycerophosphate (ditetradecanoyl, n-C14:0) → Phosphatidylglycerol (ditetradecanoyl, n-C14:0) + phosphate  (cytoplasm)
   Genes: AYS23_RS04415 or WP_000357310.1

20. myristoyl-cardiolipin synthase, EC 2.7.8.-
   2 Phosphatidylglycerol (ditetradecanoyl, n-C14:0) ⇌ cardiolipin (tetratetradecanoyl, n-C14:0) + Glycerol  (cytoplasm)
   Genes: AYS23_RS01355

21. palmitoyl-cardiolipin synthase, EC 2.7.8.-
   2 Phosphatidylglycerol (dihexadecanoyl, n-C16:0) ⇌ cardiolipin (tetrahexadecanoyl, n-C16:0) + Glycerol  (cytoplasm)
   Genes: AYS23_RS01355

22. stearoyl-cardiolipin synthase, EC 2.7.8.-
   2 Phosphatidylglycerol (dioctadecanoyl, n-C18:0) ⇌ cardiolipin (tetraoctadecanoyl, n-C18:0) + Glycerol  (cytoplasm)
   Genes: AYS23_RS01355

23. anteisopentadecanoyl-cardiolipin synthase, EC 2.7.8.-
   2 Phosphatidylglycerol (12-methyl-tetradecanoyl, anteiso-C15) ⇌ cardiolipin (12-methyl-tetradecanoyl, anteiso-C15) + Glycerol  (cytoplasm)
   Genes: AYS23_RS01355

24. anteisoheptadecanoyl-cardiolipin synthase, EC 2.7.8.-
   2 Phosphatidylglycerol (14-methyl-hexadecanoyl, anteiso-C17) ⇌ cardiolipin (14-methyl-hexadecanoyl, anteiso-C17) + Glycerol  (cytoplasm)
   Genes: AYS23_RS01355

25. isotetradecanoyl-cardiolipin synthase, EC 2.7.8.-
   2 Phosphatidylglycerol (12-methyltridecanoyl, iso-C14) ⇌ cardiolipin (12-methyl-tridecanoyl, iso-C14) + Glycerol  (cytoplasm)
   Genes: AYS23_RS01355

26. isopentadecanoyl-cardiolipin synthase, EC 2.7.8.-
   2 Phosphatidylglycerol (13-methyltetradecanoyl, iso-C15) ⇌ cardiolipin (13-methyl-tetradecanoyl, iso-C15) + Glycerol  (cytoplasm)
   Genes: AYS23_RS01355

27. isohexadecanoyl-cardiolipin synthase, EC 2.7.8.-
   2 Phosphatidylglycerol (14-methylpentadecanoyl, iso-C16) ⇌ cardiolipin (14-methyl-pentadecanoyl, iso-C16) + Glycerol  (cytoplasm)
   Genes: AYS23_RS01355

28. isoheptadecanoyl-cardiolipin synthase, EC 2.7.8.-
   2 Phosphatidylglycerol (15-methyl-hexadecanoyl, iso-C17) ⇌ cardiolipin (15-methyl-hexadecanoyl, iso-C17) + Glycerol  (cytoplasm)
   Genes: AYS23_RS01355

29. Phosphatidylserine syntase (n-C14:0), EC 2.7.8.8
   CDP-1,2-ditetradecanoylglycerol + L-serine → CMP + H+ + phosphatidylserine (ditetradecanoyl, n-C14:0)  (cytoplasm)
   Genes: AYS23_RS02285 or WP_001122223.1

30. Phosphatidylserine decarboxylase (n-C14:0), EC 4.1.1.65
   H+ + phosphatidylserine (ditetradecanoyl, n-C14:0) → CO2 + phosphatidylethanolamine (ditetradecanoyl, n-C14:0)  (cytoplasm)
   Genes: WP_000226232.1

31. stearoyl-1-acylglycerol-3-phosphate O-acyltransferase, EC 2.3.1.51
   1-octadecanoyl-sn-glycerol 3-phosphate + Stearoyl-CoA (n-C18:0CoA) → CoA + 1,2-dioctadecanoyl-sn-glycerol 3-phosphate  (cytoplasm)
   Genes: AYS23_RS07105 or WP_000841243.1

32. CDP-diacylglycerol synthetase (n-C18:0), EC 2.7.7.41
   CTP + H+ + 1,2-dioctadecanoyl-sn-glycerol 3-phosphate → CDP-1,2-dioctadecanoylglycerol + Diphosphate  (cytoplasm)
   Genes: AYS23_RS01485 or WP_000656960.1 or AYS23_RS00015

33. CDP-Diacylglycerol pyrophostatase (n-C18:0), EC 3.6.1.26
   CDP-1,2-dioctadecanoylglycerol + H2O → CMP + 2 H+ + 1,2-dioctadecanoyl-sn-glycerol 3-phosphate  (cytoplasm)
   Genes: AYS23_RS05085

34. Phosphatidylglycerol synthase (n-C18:0), EC 2.7.8.5
   CDP-1,2-dioctadecanoylglycerol + Glycerol 3-phosphate → CMP + H+ + Phosphatidylglycerophosphate (dioctadecanoyl, n-C18:0)  (cytoplasm)
   Genes: WP_001896147.1 or AYS23_RS02560

35. phosphatidylglycerol phosphate phosphatase (n-C18:0), EC 3.1.3.27
   H2O + Phosphatidylglycerophosphate (dioctadecanoyl, n-C18:0) → Phosphatidylglycerol (dioctadecanoyl, n-C18:0) + phosphate  (cytoplasm)
   Genes: AYS23_RS04415 or WP_000357310.1

36. Phosphatidylserine syntase (n-C18:0), EC 2.7.8.8
   CDP-1,2-dioctadecanoylglycerol + L-serine → CMP + H+ + phosphatidylserine (dioctadecanoyl, n-C18:0)  (cytoplasm)
   Genes: WP_001122223.1 or AYS23_RS02285

37. Phosphatidylserine decarboxylase (n-C18:0), EC 4.1.1.65
   H+ + phosphatidylserine (dioctadecanoyl, n-C18:0) → CO2 + phosphatidylethanolamine (dioctadecanoyl, n-C18:0)  (cytoplasm)
   Genes: WP_000226232.1

38. palmitoyl-1-acylglycerol-3-phosphate O-acyltransferase, EC 2.3.1.51
   1-hexadecanoyl-sn-glycerol 3-phosphate + Palmitoyl-CoA (n-C16:0CoA) → CoA + 1,2-dihexadecanoyl-sn-glycerol 3-phosphate  (cytoplasm)
   Genes: WP_000841243.1 or AYS23_RS07105

39. CDP-diacylglycerol synthetase (n-C16:0), EC 2.7.7.41
   CTP + H+ + 1,2-dihexadecanoyl-sn-glycerol 3-phosphate → CDP-1,2-dihexadecanoylglycerol + Diphosphate  (cytoplasm)
   Genes: AYS23_RS01485 or AYS23_RS00015 or WP_000656960.1

40. CDP-Diacylglycerol pyrophostatase (n-C16:0), EC 3.6.1.26
   CDP-1,2-dihexadecanoylglycerol + H2O → CMP + 2 H+ + 1,2-dihexadecanoyl-sn-glycerol 3-phosphate  (cytoplasm)
   Genes: AYS23_RS05085

41. Phosphatidylglycerol synthase (n-C16:0), EC 2.7.8.5
   CDP-1,2-dihexadecanoylglycerol + Glycerol 3-phosphate → CMP + H+ + Phosphatidylglycerophosphate (dihexadecanoyl, n-C16:0)  (cytoplasm)
   Genes: WP_001896147.1 or AYS23_RS02560

42. phosphatidylglycerol phosphate phosphatase (n-C16:0), EC 3.1.3.27
   H2O + Phosphatidylglycerophosphate (dihexadecanoyl, n-C16:0) → Phosphatidylglycerol (dihexadecanoyl, n-C16:0) + phosphate  (cytoplasm)
   Genes: WP_000357310.1 or AYS23_RS04415

43. Phosphatidylserine syntase (n-C16:0), EC 2.7.8.8
   CDP-1,2-dihexadecanoylglycerol + L-serine → CMP + H+ + phosphatidylserine (dihexadecanoyl, n-C16:0)  (cytoplasm)
   Genes: AYS23_RS02285 or WP_001122223.1

44. Phosphatidylserine decarboxylase (n-C16:0), EC 4.1.1.65
   H+ + phosphatidylserine (dihexadecanoyl, n-C16:0) → CO2 + phosphatidylethanolamine (dihexadecanoyl, n-C16:0)  (cytoplasm)
   Genes: WP_000226232.1

45. isotetradecanoyl-1-acylglycerol-3-phosphate O-acyltransferase, EC 2.3.1.51
   1-isotetradecanoyl-sn-glycerol 3-phosphate (12-methyl-tridecanoyl, iso-C14) + fa1coa,Iso-C14:0 CoA Isotetradecanoyl-CoA → CoA + H+ + 1,2-diisotetradecanoyl-sn-glycerol 3-phosphate (12-methyl-tridecanoyl, iso-C14)  (cytoplasm)
   Genes: WP_000841243.1 or AYS23_RS07105

46. isotetradecanoyl-phosphatidate cytidylyltransferase, EC 2.7.7.41
   CTP + H+ + 1,2-diisotetradecanoyl-sn-glycerol 3-phosphate (12-methyl-tridecanoyl, iso-C14) → CDP-1,2-diisotetradecanoylglycerol (12-methyl-tridecanoyl, iso-C14) + Diphosphate  (cytoplasm)
   Genes: AYS23_RS00015 or WP_000656960.1 or AYS23_RS01485

47. isotetradecanoyl-CDPdiacylglycerolsn-glycerol-3-phosphate 3-phosphatidyltransferase, EC 2.7.8.5
   CDP-1,2-diisotetradecanoylglycerol (12-methyl-tridecanoyl, iso-C14) + Glycerol 3-phosphate → CMP + H+ + Phosphatidylglycerophosphate (12-methyltridecanoyl, iso-C14)  (cytoplasm)
   Genes: AYS23_RS02560 or WP_001896147.1

48. isotetradecanoyl-Phosphatidylglycerophosphate phosphohydrolase, EC 3.1.3.27
   H2O + Phosphatidylglycerophosphate (12-methyltridecanoyl, iso-C14) → Phosphatidylglycerol (12-methyltridecanoyl, iso-C14) + phosphate  (cytoplasm)
   Genes: WP_000357310.1 or AYS23_RS04415

49. isotetradecanoyl-CDPdiacylglycerol-serine O-phosphatidyltransferase, EC 2.7.8.8
   CDP-1,2-diisotetradecanoylglycerol (12-methyl-tridecanoyl, iso-C14) + L-serine → CMP + H+ + Phosphatidylserine (12-methyl-tridecanoyl, iso-C14)  (cytoplasm)
   Genes: AYS23_RS02285 or WP_001122223.1

50. isotetradecanoyl-phosphatidylserine decarboxylase, EC 4.1.1.65
   H+ + Phosphatidylserine (12-methyl-tridecanoyl, iso-C14) → CO2 + Phosphatidylethanolamine (12-methyl-tridecanoyl, iso-C14)  (cytoplasm)
   Genes: WP_000226232.1

51. isotetradecanoyl-glycerol-3-phosphate O-acyltransferase, EC 2.3.1.15
   Glycerol 3-phosphate + H+ + fa1coa,Iso-C14:0 CoA Isotetradecanoyl-CoA → 1-isotetradecanoyl-sn-glycerol 3-phosphate (12-methyl-tridecanoyl, iso-C14) + CoA  (cytoplasm)
   Genes: WP_001874782.1 or (AYS23_RS01410 and AYS23_RS07705)

52. isopentadecanoyl-1-acylglycerol-3-phosphate O-acyltransferase, EC 2.3.1.51
   1-isopentadecanoyl-sn-glycerol 3-phosphate (13-methyl-tetradecanoyl, iso-C15) + fa3coa,Iso-C15:0 CoA Isopentadecanoyl-CoA → CoA + H+ + 1,2-diisopentadecanoyl-sn-glycerol 3-phosphate (13-methyl-tetradecanoyl, iso-C15)  (cytoplasm)
   Genes: AYS23_RS07105 or WP_000841243.1

53. isopentadecanoyl-phosphatidate cytidylyltransferase, EC 2.7.7.41
   CTP + H+ + 1,2-diisopentadecanoyl-sn-glycerol 3-phosphate (13-methyl-tetradecanoyl, iso-C15) → CDP-1,2-diisopentadecanoylglycerol (13-methyl-tetradecanoyl, iso-C15) + Diphosphate  (cytoplasm)
   Genes: WP_000656960.1 or AYS23_RS00015 or AYS23_RS01485

54. isopentadecanoyl-CDPdiacylglycerolsn-glycerol-3-phosphate 3-phosphatidyltransferase, EC 2.7.8.5
   CDP-1,2-diisopentadecanoylglycerol (13-methyl-tetradecanoyl, iso-C15) + Glycerol 3-phosphate → CMP + H+ + Phosphatidylglycerophosphate (13-methyltetradecanoyl, iso-C15)  (cytoplasm)
   Genes: AYS23_RS02560 or WP_001896147.1

55. isopentadecanoyl-Phosphatidylglycerophosphate phosphohydrolase, EC 3.1.3.27
   H2O + Phosphatidylglycerophosphate (13-methyltetradecanoyl, iso-C15) → Phosphatidylglycerol (13-methyltetradecanoyl, iso-C15) + phosphate  (cytoplasm)
   Genes: WP_000357310.1 or AYS23_RS04415

56. isopentadecanoyl-CDPdiacylglycerol-serine O-phosphatidyltransferase, EC 2.7.8.8
   CDP-1,2-diisopentadecanoylglycerol (13-methyl-tetradecanoyl, iso-C15) + L-serine → CMP + H+ + Phosphatidylserine (13-methyl-tetradecanoyl, iso-C15)  (cytoplasm)
   Genes: WP_001122223.1 or AYS23_RS02285

57. isopentadecanoyl-phosphatidylserine decarboxylase, EC 4.1.1.65
   H+ + Phosphatidylserine (13-methyl-tetradecanoyl, iso-C15) → CO2 + Phosphatidylethanolamine (13-methyl-tetradecanoyl, iso-C15)  (cytoplasm)
   Genes: WP_000226232.1

58. isopentadecanoyl-glycerol-3-phosphate O-acyltransferase, EC 2.3.1.15
   Glycerol 3-phosphate + H+ + fa3coa,Iso-C15:0 CoA Isopentadecanoyl-CoA → 1-isopentadecanoyl-sn-glycerol 3-phosphate (13-methyl-tetradecanoyl, iso-C15) + CoA  (cytoplasm)
   Genes: WP_001874782.1 or (AYS23_RS01410 and AYS23_RS07705)

59. isoheptadecanoyl-1-acylglycerol-3-phosphate O-acyltransferase, EC 2.3.1.51
   1-isoheptadecanoyl-sn-glycerol 3-phosphate (15-methyl-hexadecanoyl, iso-C17) + fa11coa, Iso-C17:0 CoA Isoheptadecanoyl-CoA → CoA + 1,2-diisoheptadecanoyl-sn-glycerol 3-phosphate (15-methyl-hexadecanoyl, iso-C17)  (cytoplasm)
   Genes: WP_000841243.1 or AYS23_RS07105

60. isoheptadecanoyl-phosphatidate cytidylyltransferase, EC 2.7.7.41
   CTP + H+ + 1,2-diisoheptadecanoyl-sn-glycerol 3-phosphate (15-methyl-hexadecanoyl, iso-C17) → CDP-1,2-diisoheptadecanoylglycerol (15-methyl-hexadecanoyl, iso-C17) + Diphosphate  (cytoplasm)
   Genes: AYS23_RS00015 or WP_000656960.1 or AYS23_RS01485

61. isoheptadecanoyl-CDPdiacylglycerolsn-glycerol-3-phosphate 3-phosphatidyltransferase, EC 2.7.8.5
   CDP-1,2-diisoheptadecanoylglycerol (15-methyl-hexadecanoyl, iso-C17) + Glycerol 3-phosphate → CMP + H+ + Phosphatidylglycerophosphate (15-methyl-hexadecanoyl, iso-C17)  (cytoplasm)
   Genes: AYS23_RS02560 or WP_001896147.1

62. isoheptadecanoyl-Phosphatidylglycerophosphate phosphohydrolase, EC 3.1.3.27
   H2O + Phosphatidylglycerophosphate (15-methyl-hexadecanoyl, iso-C17) → Phosphatidylglycerol (15-methyl-hexadecanoyl, iso-C17) + phosphate  (cytoplasm)
   Genes: AYS23_RS04415 or WP_000357310.1

63. isoheptadecanoyl-CDPdiacylglycerol-serine O-phosphatidyltransferase, EC 2.7.8.8
   CDP-1,2-diisoheptadecanoylglycerol (15-methyl-hexadecanoyl, iso-C17) + L-serine → CMP + H+ + Phosphatidylserine (15-methyl-hexadecanoyl, iso-C17)  (cytoplasm)
   Genes: WP_001122223.1 or AYS23_RS02285

64. isoheptadecanoyl-phosphatidylserine decarboxylase, EC 4.1.1.65
   H+ + Phosphatidylserine (15-methyl-hexadecanoyl, iso-C17) → CO2 + Phosphatidylethanolamine (15-methyl-hexadecanoyl, iso-C17)  (cytoplasm)
   Genes: WP_000226232.1

65. isoheptadecanoyl-glycerol-3-phosphate O-acyltransferase, EC 2.3.1.15
   Glycerol 3-phosphate + fa11coa, Iso-C17:0 CoA Isoheptadecanoyl-CoA → 1-isoheptadecanoyl-sn-glycerol 3-phosphate (15-methyl-hexadecanoyl, iso-C17) + CoA  (cytoplasm)
   Genes: WP_001874782.1 or (AYS23_RS07705 and AYS23_RS01410)

66. isohexadecanoyl-1-acylglycerol-3-phosphate O-acyltransferase, EC 2.3.1.51
   1-isohexadecanoyl-sn-glycerol 3-phosphate (14-methyl-pentadecanoyl, iso-C16) + fa6coa,Iso-C16:0 CoA Isohexadecanoyl-CoA → CoA + H+ + 1,2-diisohexadecanoyl-sn-glycerol 3-phosphate (14-methyl-pentadecanoyl, iso-C16)  (cytoplasm)
   Genes: AYS23_RS07105 or WP_000841243.1

67. isohexadecanoyl-phosphatidate cytidylyltransferase, EC 2.7.7.41
   CTP + H+ + 1,2-diisohexadecanoyl-sn-glycerol 3-phosphate (14-methyl-pentadecanoyl, iso-C16) → CDP-1,2-diisohexadecanoylglycerol (14-methyl-pentadecanoyl, iso-C16) + Diphosphate  (cytoplasm)
   Genes: AYS23_RS01485 or AYS23_RS00015 or WP_000656960.1

68. isohexadecanoyl-CDPdiacylglycerolsn-glycerol-3-phosphate 3-phosphatidyltransferase, EC 2.7.8.5
   CDP-1,2-diisohexadecanoylglycerol (14-methyl-pentadecanoyl, iso-C16) + Glycerol 3-phosphate → CMP + H+ + Phosphatidylglycerophosphate (14-methylpentadecanoyl, iso-C16)  (cytoplasm)
   Genes: WP_001896147.1 or AYS23_RS02560

69. isohexadecanoyl-Phosphatidylglycerophosphate phosphohydrolase, EC 3.1.3.27
   H2O + Phosphatidylglycerophosphate (14-methylpentadecanoyl, iso-C16) → Phosphatidylglycerol (14-methylpentadecanoyl, iso-C16) + phosphate  (cytoplasm)
   Genes: WP_000357310.1 or AYS23_RS04415

70. isohexadecanoyl-CDPdiacylglycerol-serine O-phosphatidyltransferase, EC 2.7.8.8
   CDP-1,2-diisohexadecanoylglycerol (14-methyl-pentadecanoyl, iso-C16) + L-serine → CMP + H+ + Phosphatidylserine (14-methyl-pentadecanoyl, iso-C16)  (cytoplasm)
   Genes: WP_001122223.1 or AYS23_RS02285

71. isohexadecanoyl-phosphatidylserine decarboxylase, EC 4.1.1.65
   H+ + Phosphatidylserine (14-methyl-pentadecanoyl, iso-C16) → CO2 + Phosphatidylethanolamine (14-methyl-pentadecanoyl, iso-C16)  (cytoplasm)
   Genes: WP_000226232.1

72. isohexadecanoyl-glycerol-3-phosphate O-acyltransferase, EC 2.3.1.15
   Glycerol 3-phosphate + H+ + fa6coa,Iso-C16:0 CoA Isohexadecanoyl-CoA → 1-isohexadecanoyl-sn-glycerol 3-phosphate (14-methyl-pentadecanoyl, iso-C16) + CoA  (cytoplasm)
   Genes: WP_001874782.1 or (AYS23_RS07705 and AYS23_RS01410)

73. anteisopentadecanoyl-1-acylglycerol-3-phosphate O-acyltransferase, EC 2.3.1.51
   1-anteisopentadecanoyl-sn-glycerol 3-phosphate (12-methyl-tetradecanoyl, anteiso-C15) + fa4coa,Anteiso-C15:0 CoA Anteisopentadecanoyl-CoA → CoA + H+ + 1,2-dianteisopentadecanoyl-sn-glycerol 3-phosphate (12-methyl-tetradecanoyl, anteiso-C15)  (cytoplasm)
   Genes: AYS23_RS07105 or WP_000841243.1

74. anteisopentadecanoyl-phosphatidate cytidylyltransferase, EC 2.7.7.41
   CTP + H+ + 1,2-dianteisopentadecanoyl-sn-glycerol 3-phosphate (12-methyl-tetradecanoyl, anteiso-C15) → CDP-1,2-dianteisopentadecanoylglycerol (12-methyl-tetradecanoyl, anteiso-C15) + Diphosphate  (cytoplasm)
   Genes: AYS23_RS01485 or AYS23_RS00015 or WP_000656960.1

75. anteisopentadecanoyl-CDPdiacylglycerolsn-glycerol-3-phosphate 3-phosphatidyltransferase, EC 2.7.8.5
   CDP-1,2-dianteisopentadecanoylglycerol (12-methyl-tetradecanoyl, anteiso-C15) + Glycerol 3-phosphate → CMP + H+ + Phosphatidylglycerophosphate (12-methyl-tetradecanoyl, anteiso-C15)  (cytoplasm)
   Genes: WP_001896147.1 or AYS23_RS02560

76. anteisopentadecanoyl-Phosphatidylglycerophosphate phosphohydrolase, EC 3.1.3.27
   H2O + Phosphatidylglycerophosphate (12-methyl-tetradecanoyl, anteiso-C15) → Phosphatidylglycerol (12-methyl-tetradecanoyl, anteiso-C15) + phosphate  (cytoplasm)
   Genes: WP_000357310.1 or AYS23_RS04415

77. anteisopentadecanoyl-CDPdiacylglycerol-serine O-phosphatidyltransferase, EC 2.7.8.8
   CDP-1,2-dianteisopentadecanoylglycerol (12-methyl-tetradecanoyl, anteiso-C15) + L-serine → CMP + H+ + Phosphatidylserine (12-methyl-tetradecanoyl, anteiso-C15)  (cytoplasm)
   Genes: AYS23_RS02285 or WP_001122223.1

78. anteisopentadecanoyl-phosphatidylserine decarboxylase, EC 4.1.1.65
   H+ + Phosphatidylserine (12-methyl-tetradecanoyl, anteiso-C15) → CO2 + Phosphatidylethanolamine (12-methyl-tetradecanoyl, anteiso-C15)  (cytoplasm)
   Genes: WP_000226232.1

79. anteisopentadecanoyl-glycerol-3-phosphate O-acyltransferase, EC 2.3.1.15
   fa4coa,Anteiso-C15:0 CoA Anteisopentadecanoyl-CoA + Glycerol 3-phosphate + H+ → 1-anteisopentadecanoyl-sn-glycerol 3-phosphate (12-methyl-tetradecanoyl, anteiso-C15) + CoA  (cytoplasm)
   Genes: WP_001874782.1 or (AYS23_RS01410 and AYS23_RS07705)

80. anteisoheptadecanoyl-1-acylglycerol-3-phosphate O-acyltransferase, EC 2.3.1.51
   1-anteisoheptadecanoyl-sn-glycerol 3-phosphate (14-methyl-hexadecanoyl, anteiso-C17) + fa12coa,Anteiso-C17:0 CoA Anteisoheptadecanoyl-CoA → CoA + 1,2-dianteisoheptadecanoyl-sn-glycerol 3-phosphate (14-methyl-hexadecanoyl, anteiso-C17)  (cytoplasm)
   Genes: AYS23_RS07105 or WP_000841243.1

81. anteisoheptadecanoyl-phosphatidate cytidylyltransferase, EC 2.7.7.41
   CTP + H+ + 1,2-dianteisoheptadecanoyl-sn-glycerol 3-phosphate (14-methyl-hexadecanoyl, anteiso-C17) → CDP-1,2-dianteisoheptadecanoylglycerol (14-methyl-hexadecanoyl, anteiso-C17) + Diphosphate  (cytoplasm)
   Genes: AYS23_RS01485 or AYS23_RS00015 or WP_000656960.1

82. anteisoheptadecanoyl-CDPdiacylglycerolsn-glycerol-3-phosphate 3-phosphatidyltransferase, EC 2.7.8.5
   CDP-1,2-dianteisoheptadecanoylglycerol (14-methyl-hexadecanoyl, anteiso-C17) + Glycerol 3-phosphate → CMP + H+ + Phosphatidylglycerophosphate (14-methyl-hexadecanoyl, anteiso-C17)  (cytoplasm)
   Genes: AYS23_RS02560 or WP_001896147.1

83. anteisoheptadecanoyl-Phosphatidylglycerophosphate phosphohydrolase, EC 3.1.3.27
   H2O + Phosphatidylglycerophosphate (14-methyl-hexadecanoyl, anteiso-C17) → Phosphatidylglycerol (14-methyl-hexadecanoyl, anteiso-C17) + phosphate  (cytoplasm)
   Genes: AYS23_RS04415 or WP_000357310.1

84. anteisoheptadecanoyl-CDPdiacylglycerol-serine O-phosphatidyltransferase, EC 2.7.8.8
   CDP-1,2-dianteisoheptadecanoylglycerol (14-methyl-hexadecanoyl, anteiso-C17) + L-serine → CMP + H+ + Phosphatidylserine (14-methyl-hexadecanoyl, anteiso-C17)  (cytoplasm)
   Genes: WP_001122223.1 or AYS23_RS02285

85. anteisoheptadecanoyl-phosphatidylserine decarboxylase, EC 4.1.1.65
   H+ + Phosphatidylserine (14-methyl-hexadecanoyl, anteiso-C17) → CO2 + Phosphatidylethanolamine (14-methyl-hexadecanoyl, anteiso-C17)  (cytoplasm)
   Genes: WP_000226232.1

86. anteisoheptadecanoyl-glycerol-3-phosphate O-acyltransferase, EC 2.3.1.15
   fa12coa,Anteiso-C17:0 CoA Anteisoheptadecanoyl-CoA + Glycerol 3-phosphate → 1-anteisoheptadecanoyl-sn-glycerol 3-phosphate (14-methyl-hexadecanoyl, anteiso-C17) + CoA  (cytoplasm)
   Genes: WP_001874782.1 or (AYS23_RS07705 and AYS23_RS01410)

87. N-Acyl-L-amino-acid amidohydrolase
   N-Acyl-L-amino acid + H2O ⇌ R total + H+ + L-2-Amino acid  (cytoplasm)
   Genes: WP_000339174.1

88. 6-carboxyhexanoate-CoA ligase, EC 6.2.1.14
   ATP + CoA + Pimelate → AMP + Pimeloyl-CoA + Diphosphate  (cytoplasm)

89. Choline dehydrogenase (NADP)
   Choline + NADP+ ⇌ betaine aldehyde + H+ + NADPH  (cytoplasm)
   Genes: AYS23_RS02750 or AYS23_RS07860

90. diacylglycerol kinase (n-C12:0), EC 2.7.1.107
   1,2-Diacyl-sn-glycerol (didodecanoyl, n-C12:0) + ATP → ADP + H+ + 1,2-didodecanoyl-sn-glycerol 3-phosphate  (cytoplasm)
   Genes: AYS23_RS04235 or WP_001279193.1

91. CDP-diacylglycerol synthetase (n-C12:0), EC 2.7.7.41
   CTP + H+ + 1,2-didodecanoyl-sn-glycerol 3-phosphate → CDP-1,2-didodecanoylglycerol + Diphosphate  (cytoplasm)
   Genes: AYS23_RS00015 or WP_000656960.1 or AYS23_RS01485

92. CDP-Diacylglycerol pyrophostatase (n-C12:0), EC 3.6.1.26
   CDP-1,2-didodecanoylglycerol + H2O → CMP + 2 H+ + 1,2-didodecanoyl-sn-glycerol 3-phosphate  (cytoplasm)
   Genes: AYS23_RS05085

93. Phosphatidylglycerol synthase (n-C12:0), EC 2.7.8.5
   CDP-1,2-didodecanoylglycerol + Glycerol 3-phosphate → CMP + H+ + Phosphatidylglycerophosphate (didodecanoyl, n-C12:0)  (cytoplasm)
   Genes: WP_001896147.1 or AYS23_RS02560

94. phosphatidylglycerol phosphate phosphatase (n-C14:0), EC 3.1.3.27
   H2O + Phosphatidylglycerophosphate (didodecanoyl, n-C12:0) → Phosphatidylglycerol (didodecanoyl, n-C12:0) + phosphate  (cytoplasm)
   Genes: AYS23_RS04415 or WP_000357310.1

95. Phosphatidylserine syntase (n-C12:0), EC 2.7.8.8
   CDP-1,2-didodecanoylglycerol + L-serine → CMP + H+ + phosphatidylserine (didodecanoyl, n-C12:0)  (cytoplasm)
   Genes: WP_001122223.1 or AYS23_RS02285

96. Phosphatidylserine decarboxylase (n-C12:0), EC 4.1.1.65
   H+ + phosphatidylserine (didodecanoyl, n-C12:0) → CO2 + phosphatidylethanolamine (didodecanoyl, n-C12:0)  (cytoplasm)
   Genes: WP_000226232.1

97. diacylglycerol kinase (n-C14:0), EC 2.7.1.107
   1,2-Diacyl-sn-glycerol (ditetradecanoyl, n-C14:0) + ATP → ADP + H+ + 1,2-ditetradecanoyl-sn-glycerol 3-phosphate  (cytoplasm)
   Genes: WP_001279193.1 or AYS23_RS04235

98. diacylglycerol kinase (n-C14:1), EC 2.7.1.107
   1,2-Diacyl-sn-glycerol (ditetradec-7-enoyl, n-C14:1) + ATP → ADP + H+ + 1,2-ditetradec-7-enoyl-sn-glycerol 3-phosphate  (cytoplasm)
   Genes: AYS23_RS04235 or WP_001279193.1

99. CDP-diacylglycerol synthetase (n-C14:1), EC 2.7.7.41
   CTP + H+ + 1,2-ditetradec-7-enoyl-sn-glycerol 3-phosphate → CDP-1,2-ditetradec-7-enoylglycerol + Diphosphate  (cytoplasm)
   Genes: AYS23_RS01485 or AYS23_RS00015 or WP_000656960.1

100. CDP-Diacylglycerol pyrophostatase (n-C14:1), EC 3.6.1.26
   CDP-1,2-ditetradec-7-enoylglycerol + H2O → CMP + 2 H+ + 1,2-ditetradec-7-enoyl-sn-glycerol 3-phosphate  (cytoplasm)
   Genes: AYS23_RS05085

101. Phosphatidylglycerol synthase (n-C14:1), EC 2.7.8.5
   CDP-1,2-ditetradec-7-enoylglycerol + Glycerol 3-phosphate → CMP + H+ + Phosphatidylglycerophosphate (ditetradec-7-enoyl, n-C14:1)  (cytoplasm)
   Genes: WP_001896147.1 or AYS23_RS02560

102. phosphatidylglycerol phosphate phosphatase (n-C14:1), EC 3.1.3.27
   H2O + Phosphatidylglycerophosphate (ditetradec-7-enoyl, n-C14:1) → Phosphatidylglycerol (ditetradec-7-enoyl, n-C14:1) + phosphate  (cytoplasm)
   Genes: AYS23_RS04415 or WP_000357310.1

103. Phosphatidylserine syntase (n-C14:1), EC 2.7.8.8
   CDP-1,2-ditetradec-7-enoylglycerol + L-serine → CMP + H+ + phosphatidylserine (ditetradec-7-enoyl, n-C14:1)  (cytoplasm)
   Genes: AYS23_RS02285 or WP_001122223.1

104. Phosphatidylserine decarboxylase (n-C14:1), EC 4.1.1.65
   H+ + phosphatidylserine (ditetradec-7-enoyl, n-C14:1) → CO2 + phosphatidylethanolamine (ditetradec-7-enoyl, n-C14:1)  (cytoplasm)
   Genes: WP_000226232.1

105. diacylglycerol kinase (n-C16:0), EC 2.7.1.107
   1,2-Diacyl-sn-glycerol (dihexadecanoyl, n-C16:0) + ATP → ADP + H+ + 1,2-dihexadecanoyl-sn-glycerol 3-phosphate  (cytoplasm)
   Genes: AYS23_RS04235 or WP_001279193.1

106. diacylglycerol kinase (n-C16:1), EC 2.7.1.107
   1,2-Diacyl-sn-glycerol (dihexadec-9-enoyl, n-C16:1) + ATP → ADP + H+ + 1,2-dihexadec-9-enoyl-sn-glycerol 3-phosphate  (cytoplasm)
   Genes: AYS23_RS04235 or WP_001279193.1

107. CDP-diacylglycerol synthetase (n-C16:1), EC 2.7.7.41
   CTP + H+ + 1,2-dihexadec-9-enoyl-sn-glycerol 3-phosphate → CDP-1,2-dihexadec-9-enoylglycerol + Diphosphate  (cytoplasm)
   Genes: AYS23_RS01485 or AYS23_RS00015 or WP_000656960.1

108. CDP-Diacylglycerol pyrophostatase (n-C16:1), EC 3.6.1.26
   CDP-1,2-dihexadec-9-enoylglycerol + H2O → CMP + 2 H+ + 1,2-dihexadec-9-enoyl-sn-glycerol 3-phosphate  (cytoplasm)
   Genes: AYS23_RS05085

109. Phosphatidylglycerol synthase (n-C16:1), EC 2.7.8.5
   CDP-1,2-dihexadec-9-enoylglycerol + Glycerol 3-phosphate → CMP + H+ + Phosphatidylglycerophosphate (dihexadec-9-enoyl, n-C16:1)  (cytoplasm)
   Genes: AYS23_RS02560 or WP_001896147.1

110. phosphatidylglycerol phosphate phosphatase (n-C16:1), EC 3.1.3.27
   H2O + Phosphatidylglycerophosphate (dihexadec-9-enoyl, n-C16:1) → Phosphatidylglycerol (dihexadec-9-enoyl, n-C16:1) + phosphate  (cytoplasm)
   Genes: AYS23_RS04415 or WP_000357310.1

111. Phosphatidylserine syntase (n-C16:1), EC 2.7.8.8
   CDP-1,2-dihexadec-9-enoylglycerol + L-serine → CMP + H+ + phosphatidylserine (dihexadec-9-enoyl, n-C16:1)  (cytoplasm)
   Genes: AYS23_RS02285 or WP_001122223.1

112. Phosphatidylserine decarboxylase (n-C16:1), EC 4.1.1.65
   H+ + phosphatidylserine (dihexadec-9-enoyl, n-C16:1) → CO2 + phosphatidylethanolamine (dihexadec-9enoyl, n-C16:1)  (cytoplasm)
   Genes: WP_000226232.1

113. diacylglycerol kinase (n-C18:0), EC 2.7.1.107
   1,2-Diacyl-sn-glycerol (dioctadecanoyl, n-C18:0) + ATP → ADP + H+ + 1,2-dioctadecanoyl-sn-glycerol 3-phosphate  (cytoplasm)
   Genes: WP_001279193.1 or AYS23_RS04235

114. diacylglycerol kinase (n-C18:1), EC 2.7.1.107
   1,2-Diacyl-sn-glycerol (dioctadec-11-enoyl, n-C18:1) + ATP → ADP + H+ + 1,2-dioctadec-11-enoyl-sn-glycerol 3-phosphate  (cytoplasm)
   Genes: WP_001279193.1 or AYS23_RS04235

115. CDP-diacylglycerol synthetase (n-C18:1), EC 2.7.7.41
   CTP + H+ + 1,2-dioctadec-11-enoyl-sn-glycerol 3-phosphate → CDP-1,2-dioctadec-11-enoylglycerol + Diphosphate  (cytoplasm)
   Genes: AYS23_RS01485 or WP_000656960.1 or AYS23_RS00015

116. CDP-Diacylglycerol pyrophostatase (n-C18:1), EC 3.6.1.26
   CDP-1,2-dioctadec-11-enoylglycerol + H2O → CMP + 2 H+ + 1,2-dioctadec-11-enoyl-sn-glycerol 3-phosphate  (cytoplasm)
   Genes: AYS23_RS05085

117. Phosphatidylglycerol synthase (n-C18:1), EC 2.7.8.5
   CDP-1,2-dioctadec-11-enoylglycerol + Glycerol 3-phosphate → CMP + H+ + Phosphatidylglycerophosphate (dioctadec-11-enoyl, n-C18:1)  (cytoplasm)
   Genes: AYS23_RS02560 or WP_001896147.1

118. phosphatidylglycerol phosphate phosphatase (n-C18:1), EC 3.1.3.27
   H2O + Phosphatidylglycerophosphate (dioctadec-11-enoyl, n-C18:1) → Phosphatidylglycerol (dioctadec-11-enoyl, n-C18:1) + phosphate  (cytoplasm)
   Genes: WP_000357310.1 or AYS23_RS04415

119. Phosphatidylserine syntase (n-C18:1), EC 2.7.8.8
   CDP-1,2-dioctadec-11-enoylglycerol + L-serine → CMP + H+ + phosphatidylserine (dioctadec-11-enoyl, n-C18:1)  (cytoplasm)
   Genes: WP_001122223.1 or AYS23_RS02285

120. Phosphatidylserine decarboxylase (n-C18:1), EC 4.1.1.65
   H+ + phosphatidylserine (dioctadec-11-enoyl, n-C18:1) → CO2 + phosphatidylethanolamine (dioctadec-11-enoyl, n-C18:1)  (cytoplasm)
   Genes: WP_000226232.1

121. Ethanolamine-Phosphate Cytidylyltransferase, EC 2.7.7.14
   (2-Aminoethyl)phosphonate + CTP + H+ → CMP-2-aminoethylphosphonate + Diphosphate  (cytoplasm)
   Genes: AYS23_RS07050

122. glycerol-3-phosphate acyltransferase (C12:0), EC 2.3.1.15
   Dodecanoyl-ACP (n-C12:0ACP) + Glycerol 3-phosphate → 1-acyl-sn-glycerol 3-phosphate(2-) + acyl carrier protein  (cytoplasm)
   Genes: WP_001874782.1 or (AYS23_RS07705 and AYS23_RS01410)

123. 1-tetradecanoyl-sn-glycerol 3-phosphate O-acyltransferase (n-C12:0), EC 2.3.1.51
   1-acyl-sn-glycerol 3-phosphate(2-) + Dodecanoyl-ACP (n-C12:0ACP) → acyl carrier protein + 1,2-didodecanoyl-sn-glycerol 3-phosphate  (cytoplasm)
   Genes: WP_000841243.1 or AYS23_RS07105

124. glycerol-3-phosphate acyltransferase (C14:0), EC 2.3.1.15
   Glycerol 3-phosphate + Myristoyl-ACP (n-C14:0ACP) → 1-tetradecanoyl-sn-glycerol 3-phosphate + acyl carrier protein  (cytoplasm)
   Genes: WP_001874782.1 or (AYS23_RS07705 and AYS23_RS01410)

125. 1-tetradecanoyl-sn-glycerol 3-phosphate O-acyltransferase (n-C14:0), EC 2.3.1.51
   1-tetradecanoyl-sn-glycerol 3-phosphate + Myristoyl-ACP (n-C14:0ACP) → acyl carrier protein + 1,2-ditetradecanoyl-sn-glycerol 3-phosphate  (cytoplasm)
   Genes: AYS23_RS07105 or WP_000841243.1

126. glycerol-3-phosphate acyltransferase (C14:1), EC 2.3.1.15
   Glycerol 3-phosphate + cis-tetradec-7-enoyl-[acyl-carrier protein] (n-C14:1) → 1-tetradec-7-enoyl-sn-glycerol 3-phosphate + acyl carrier protein  (cytoplasm)
   Genes: WP_001874782.1 or (AYS23_RS01410 and AYS23_RS07705)

127. 1-tetradec-7-enoyl-sn-glycerol 3-phosphate O-acyltransferase (n-C14:1), EC 2.3.1.51
   1-tetradec-7-enoyl-sn-glycerol 3-phosphate + cis-tetradec-7-enoyl-[acyl-carrier protein] (n-C14:1) → acyl carrier protein + 1,2-ditetradec-7-enoyl-sn-glycerol 3-phosphate  (cytoplasm)
   Genes: WP_000841243.1 or AYS23_RS07105

128. glycerol-3-phosphate acyltransferase (C16:0), EC 2.3.1.15
   Glycerol 3-phosphate + Palmitoyl-ACP (n-C16:0ACP) → 1-hexadecanoyl-sn-glycerol 3-phosphate + acyl carrier protein  (cytoplasm)
   Genes: WP_001874782.1 or (AYS23_RS01410 and AYS23_RS07705)

129. 1-hexadecanoyl-sn-glycerol 3-phosphate O-acyltransferase (n-C16:0), EC 2.3.1.51
   1-hexadecanoyl-sn-glycerol 3-phosphate + Palmitoyl-ACP (n-C16:0ACP) → acyl carrier protein + 1,2-dihexadecanoyl-sn-glycerol 3-phosphate  (cytoplasm)
   Genes: WP_000841243.1 or AYS23_RS07105

130. glycerol-3-phosphate acyltransferase (C16:1), EC 2.3.1.15
   Glycerol 3-phosphate + cis-hexadec-9-enoyl-[acyl-carrier protein] (n-C16:1) → 1-hexadec-9-enoyl-sn-glycerol 3-phosphate + acyl carrier protein  (cytoplasm)
   Genes: WP_001874782.1 or (AYS23_RS01410 and AYS23_RS07705)

131. 1-hexadec-7-enoyl-sn-glycerol 3-phosphate O-acyltransferase (n-C16:1), EC 2.3.1.51
   1-hexadec-9-enoyl-sn-glycerol 3-phosphate + cis-hexadec-9-enoyl-[acyl-carrier protein] (n-C16:1) → acyl carrier protein + 1,2-dihexadec-9-enoyl-sn-glycerol 3-phosphate  (cytoplasm)
   Genes: AYS23_RS07105 or WP_000841243.1

132. glycerol-3-phosphate acyltransferase (C18:0), EC 2.3.1.15
   Glycerol 3-phosphate + Octadecanoyl-ACP (n-C18:0ACP) → 1-octadecanoyl-sn-glycerol 3-phosphate + acyl carrier protein  (cytoplasm)
   Genes: WP_001874782.1 or (AYS23_RS01410 and AYS23_RS07705)

133. 1-octadecanoyl-sn-glycerol 3-phosphate O-acyltransferase (n-C18:0), EC 2.3.1.51
   1-octadecanoyl-sn-glycerol 3-phosphate + Octadecanoyl-ACP (n-C18:0ACP) → acyl carrier protein + 1,2-dioctadecanoyl-sn-glycerol 3-phosphate  (cytoplasm)
   Genes: WP_000841243.1 or AYS23_RS07105

134. glycerol-3-phosphate acyltransferase (C18:1), EC 2.3.1.15
   Glycerol 3-phosphate + cis-octadec-11-enoyl-[acyl-carrier protein] (n-C18:1) → 1-octadec-11-enoyl-sn-glycerol 3-phosphate + acyl carrier protein  (cytoplasm)
   Genes: WP_001874782.1 or (AYS23_RS01410 and AYS23_RS07705)

135. 1-octadec-7-enoyl-sn-glycerol 3-phosphate O-acyltransferase (n-C18:1), EC 2.3.1.51
   1-octadec-11-enoyl-sn-glycerol 3-phosphate + cis-octadec-11-enoyl-[acyl-carrier protein] (n-C18:1) → acyl carrier protein + 1,2-dioctadec-11-enoyl-sn-glycerol 3-phosphate  (cytoplasm)
   Genes: WP_000841243.1 or AYS23_RS07105

136. Glycerol-3-Phosphate Dehydrogenase (NAD), EC 1.1.1.94
   Glycerol 3-phosphate + NAD+ ⇌ Dihydroxyacetone phosphate + H+ + NADH  (cytoplasm)
   Genes: AYS23_RS05570 or AYS23_RS05570

137. glycerol-3-phosphate dehydrogenase (NADP), EC 1.1.1.94
   Glycerol 3-phosphate + NADP+ → Dihydroxyacetone phosphate + H+ + NADPH  (cytoplasm)
   Genes: AYS23_RS05570 or AYS23_RS05570

138. Phosphatidylcholine:Sterol O-Acyltransferase, EC 2.3.1.43
   cholesterol + Phosphatidylcholine → lysophosphatidylcholine + cholesterol ester  (cytoplasm)
   Genes: WP_000491890.1 or AYS23_RS03740

139. Lysolecithin 2,3-acylmutase
   2-Acyl-Sn-Glycero-3-Phosphocholine ⇌ lysophosphatidylcholine  (cytoplasm)
   Genes: WP_000688383.1 or AYS23_RS00775 or AYS23_RS06735

140. anteisoheptadecanoyl-Diacylglycerol kinase, EC 2.7.1.107
   1,2-Dianteisoheptadecanoyl-sn-glycerol + ATP → ADP + H+ + 1,2-dianteisoheptadecanoyl-sn-glycerol 3-phosphate (14-methyl-hexadecanoyl, anteiso-C17)  (cytoplasm)
   Genes: WP_001279193.1 or AYS23_RS04235

141. anteisopentadecanoyl-Diacylglycerol kinase, EC 2.7.1.107
   1,2-Dianteisopentadecanoyl-sn-glycerol + ATP → ADP + H+ + 1,2-dianteisopentadecanoyl-sn-glycerol 3-phosphate (12-methyl-tetradecanoyl, anteiso-C15)  (cytoplasm)
   Genes: AYS23_RS04235 or WP_001279193.1

142. isoheptadecanoyl-Diacylglycerol kinase, EC 2.7.1.107
   1,2-Diisoheptadecanoyl-sn-glycerol + ATP → ADP + H+ + 1,2-diisoheptadecanoyl-sn-glycerol 3-phosphate (15-methyl-hexadecanoyl, iso-C17)  (cytoplasm)
   Genes: AYS23_RS04235 or WP_001279193.1

143. isohexadecanoyl-Diacylglycerol kinase, EC 2.7.1.107
   1,2-Diisohexadecanoyl-sn-glycerol + ATP → ADP + H+ + 1,2-diisohexadecanoyl-sn-glycerol 3-phosphate (14-methyl-pentadecanoyl, iso-C16)  (cytoplasm)
   Genes: AYS23_RS04235 or WP_001279193.1

144. isopentadecanoyl-Diacylglycerol kinase, EC 2.7.1.107
   1,2-Diisopentadecanoyl-sn-glycerol + ATP → ADP + H+ + 1,2-diisopentadecanoyl-sn-glycerol 3-phosphate (13-methyl-tetradecanoyl, iso-C15)  (cytoplasm)
   Genes: AYS23_RS04235 or WP_001279193.1

145. isotetradecanoyl-Diacylglycerol kinase, EC 2.7.1.107
   1,2-Diisotetradecanoyl-sn-glycerol + ATP → ADP + H+ + 1,2-diisotetradecanoyl-sn-glycerol 3-phosphate (12-methyl-tridecanoyl, iso-C14)  (cytoplasm)
   Genes: AYS23_RS04235 or WP_001279193.1

146. CTP:N-methylethanolamine-phosphate cytidylyltransferase
   N-methylethanolaminium phosphate(1-) + CTP + H+ ⇌ CDP-N-methylethanolamine + Diphosphate  (cytoplasm)
   Genes: AYS23_RS02545

147. Phosphoethanolamine Cytidyltransferase, EC 2.7.7.14
   CTP + O-phosphonatoethanaminium(1-) + H+ → CDP-ethanolamine(1-) + Diphosphate  (cytoplasm)
   Genes: AYS23_RS07050

148. Alkyl Acylglycerol Phosphoethanolamine Transferase
   1-alkyl 2-acylglycerol + CDP-ethanolamine(1-) + H+ → 1-alkyl 2-acylglycerol 3-phosphoethanolamine + CMP + H2O  (cytoplasm)
   Genes: WP_000967165.1 or AYS23_RS03215

Subsystem: Glycerophospholipid metabolism